Murein Recycling in an organism or community that the file does not name
Subsystem of SRR9274634.asm1 (Gibbons-Lab/2021_microbiome_course_data), a genome-scale metabolic model of an organism or community that the file does not name. It holds 37 reactions and 18 genes.
The model file names no subsystems; reactions are grouped by the subsystem or pathway that their identifiers have in BiGG, VMH, KEGG or MetaCyc, so a group may be only a fragment of its pathway.

- D-Alanyl-D-alanine + H2O => 2 D-Alanine in the cytosol. D-alanine-D-alanine dipeptidase (EC 3.4.13.22), encoded by k141_272_21.
- L-alanine-D-glutamate <=> L-alanine-L-glutamate in the cytosol. L-alanyl-gamma-glutamate epimerase (EC 5.1.1.20), no gene assigned.
- L-alanine-L-glutamate + H2O => L-Alanine + L-Glutamate in the cytosol. L-alanyl-gamma-L-glutamate peptidase (EC 3.4.13.18), encoded by k141_122_22 or k141_268_5.
- H2O + Two disacharide linked murein units, tripeptide crosslinked tetrapeptide (A2pm->D-ala) (middle of chain) => Two linked disacharide tetrapeptide and tripeptide murein units (uncrosslinked, middle of chain) in the periplasm. Murein D,D-endopeptidase (murein3px4p) (periplasm), encoded by k141_265_16 or k141_305_7 or k141_40_12.
- Two linked disacharide tetrapeptide and tripeptide murein units (uncrosslinked, middle of chain) => N-Acetyl-D-glucosamine(anhydrous)N-Acetylmuramyl-tripeptide + N-Acetyl-D-glucosamine(anhydrous)N-Acetylmuramyl-tetrapeptide in the periplasm. Murein lytic transglycosylase (murein4p3p) (periplasm), encoded by k141_187_28 or k141_195_55 or k141_305_10.
- N-Acetyl-D-glucosamine(anhydrous)N-Acetylmuramyl-tripeptide + H2O => L-alanine-D-glutamate-meso-2,6-diaminoheptanedioate + N-Acetyl-D-glucosamine(anhydrous)N-Acetylmuramic acid in the periplasm. N-Acetyl-D-glucosamine(anhydrous)N-Acetylmuramyl-tripeptide amidase (periplasm), encoded by k141_212_42.
- L-alanine-D-glutamate-meso-2,6-diaminoheptanedioate [periplasm] + ATP [cytosol] + H2O [cytosol] => L-alanine-D-glutamate-meso-2,6-diaminoheptanedioate [cytosol] + ADP [cytosol] + H+ [cytosol] + Phosphate [cytosol]. Tripeptide (LalaDgluMdap) transport via ABC system (periplasm), encoded by k141_51_4.
- L-alanine-D-glutamate-meso-2,6-diaminoheptanedioate + ATP + UDP-N-acetylmuramate => ADP + H+ + Phosphate + UDP-N-acetylmuramoyl-L-alanyl-D-gamma-glutamyl-meso-2,6-diaminopimelate in the cytosol. UDP-N-acetylmuramate:L-alanyl-gamma-D-glutamyl-meso-diaminopimelate ligase, encoded by k141_255_40.
- N-Acetyl-D-glucosamine(anhydrous)N-Acetylmuramic acid [periplasm] + H+ [periplasm] => N-Acetyl-D-glucosamine(anhydrous)N-Acetylmuramic acid [cytosol] + H+ [cytosol]. GlcNAc-anhMurNAc transport in via proton symport (periplasm), encoded by k141_272_79.
- N-Acetyl-D-glucosamine(anhydrous)N-Acetylmuramic acid + H2O => N-Acetyl-D-glucosamine + 1,6-anhydrous-N-Acetylmuramate in the cytosol. N-Acetyl-D-glucosamine(anhydrous)N-Acetylmuramyl beta -1,4-N-acetylglucosaminidase, encoded by k141_207_20.
- N-Acetyl-D-glucosamine + ATP => N-Acetyl-D-glucosamine 6-phosphate + ADP + H+ in the cytosol. N-acetylglucosamine kinase (EC 2.7.1.59), encoded by k141_118_3.
- 1,6-anhydrous-N-Acetylmuramate + ATP + H2O => N-acetylmuramate 6-phosphate + ADP + H+ in the cytosol. 1,6-anhydrous-N-Acetylmuramate kinase, no gene assigned.
- N-Acetyl-D-glucosamine(anhydrous)N-Acetylmuramyl-tripeptide [periplasm] + H+ [periplasm] => N-Acetyl-D-glucosamine(anhydrous)N-Acetylmuramyl-tripeptide [cytosol] + H+ [cytosol]. GlcNAc-anhMurNAc tripeptide transport in via proton symport (periplasm), encoded by k141_272_79.
- N-Acetyl-D-glucosamine(anhydrous)N-Acetylmuramyl-tripeptide + H2O => L-alanine-D-glutamate-meso-2,6-diaminoheptanedioate + N-Acetyl-D-glucosamine(anhydrous)N-Acetylmuramic acid in the cytosol. N-Acetyl-D-glucosamine(anhydrous)N-Acetylmuramyl-tripeptide amidase, encoded by k141_212_42.
- N-Acetyl-D-glucosamine(anhydrous)N-Acetylmuramyl-tripeptide + H2O => N-Acetyl-D-glucosamine + 1,6-anhydrous-N-Acetylmuramyl-tripeptide in the cytosol. N-Acetyl-D-glucosamine(anhydrous)N-Acetylmuramyl-tripeptide beta -1,4-N-acetylglucosaminidase, encoded by k141_207_20.
- 1,6-anhydrous-N-Acetylmuramyl-tripeptide + H2O => L-alanine-D-glutamate-meso-2,6-diaminoheptanedioate + 1,6-anhydrous-N-Acetylmuramate in the cytosol. Anhydrous-N-Acetylmuramyl-tripeptide amidase, encoded by k141_212_42.
- N-Acetyl-D-glucosamine(anhydrous)N-Acetylmuramyl-tetrapeptide + H2O => L-alanine-D-glutamate-meso-2,6-diaminoheptanedioate-D-alanine + N-Acetyl-D-glucosamine(anhydrous)N-Acetylmuramic acid in the periplasm. N-Acetyl-D-glucosamine(anhydrous)N-Acetylmuramyl-tetrapeptide amidase (periplasm), encoded by k141_212_42.
- L-alanine-D-glutamate-meso-2,6-diaminoheptanedioate-D-alanine + H2O => L-alanine-D-glutamate-meso-2,6-diaminoheptanedioate + D-Alanine in the periplasm. Tetrapeptide L,D-carboxypeptidase (periplasm), encoded by k141_40_12.
- L-alanine-D-glutamate-meso-2,6-diaminoheptanedioate-D-alanine [periplasm] + ATP [cytosol] + H2O [cytosol] => L-alanine-D-glutamate-meso-2,6-diaminoheptanedioate-D-alanine [cytosol] + ADP [cytosol] + H+ [cytosol] + Phosphate [cytosol]. Tetrapeptide (LalaDgluMdapDala) transport via ABC system (periplasm), encoded by k141_51_4.
- L-alanine-D-glutamate-meso-2,6-diaminoheptanedioate-D-alanine + H2O => L-alanine-D-glutamate-meso-2,6-diaminoheptanedioate + D-Alanine in the cytosol. Tetrapeptide L,D-carboxypeptidase, encoded by k141_308_38.
- L-alanine-D-glutamate-meso-2,6-diaminoheptanedioate-D-alanine + ATP + UDP-N-acetylmuramate => ADP + H+ + Phosphate + UDP-N-acetylmuramoyl-L-alanyl-D-gamma-glutamyl-meso-2,6-diaminopimelate-D-alanine in the cytosol. UDP-N-acetylmuramate:L-alanyl-gamma-D-glutamyl-meso-diaminopimelate-D-alanine ligase, encoded by k141_255_40.
- H2O + UDP-N-acetylmuramoyl-L-alanyl-D-gamma-glutamyl-meso-2,6-diaminopimelate-D-alanine => D-Alanine + UDP-N-acetylmuramoyl-L-alanyl-D-gamma-glutamyl-meso-2,6-diaminopimelate in the cytosol. UDP-N-acetylmuramoyl-L-alanyl-D-gamma-glutamyl-meso-2,6-diaminopimelate-D-alanine L,D-carboxypeptidase, encoded by k141_308_38.
- N-Acetyl-D-glucosamine(anhydrous)N-Acetylmuramyl-tetrapeptide + H2O => D-Alanine + N-Acetyl-D-glucosamine(anhydrous)N-Acetylmuramyl-tripeptide in the periplasm. N-Acetyl-D-glucosamine(anhydrous)N-Acetylmuramyl-tetrapeptide L,D-carboxypeptidase (periplasmic), encoded by k141_40_12.
- N-Acetyl-D-glucosamine(anhydrous)N-Acetylmuramyl-tetrapeptide [periplasm] + H+ [periplasm] => N-Acetyl-D-glucosamine(anhydrous)N-Acetylmuramyl-tetrapeptide [cytosol] + H+ [cytosol]. GlcNAc-anhMurNAc tetrapeptide transport in via proton symport (periplasm), encoded by k141_272_79.
- N-Acetyl-D-glucosamine(anhydrous)N-Acetylmuramyl-tetrapeptide + H2O => L-alanine-D-glutamate-meso-2,6-diaminoheptanedioate-D-alanine + N-Acetyl-D-glucosamine(anhydrous)N-Acetylmuramic acid in the cytosol. N-Acetyl-D-glucosamine(anhydrous)N-Acetylmuramyl-tetrapeptide amidase, encoded by k141_212_42.
- N-Acetyl-D-glucosamine(anhydrous)N-Acetylmuramyl-tetrapeptide + H2O => D-Alanine + N-Acetyl-D-glucosamine(anhydrous)N-Acetylmuramyl-tripeptide in the cytosol. N-Acetyl-D-glucosamine(anhydrous)N-Acetylmuramyl-tetrapeptide L,D-carboxypeptidase, encoded by k141_308_38.
- N-Acetyl-D-glucosamine(anhydrous)N-Acetylmuramyl-tetrapeptide + H2O => N-Acetyl-D-glucosamine + 1,6-anhydrous-N-Acetylmuramyl-tetrapeptide in the cytosol. N-Acetyl-D-glucosamine(anhydrous)N-Acetylmuramyl-tetrapeptide beta -1,4-N-acetylglucosaminidase, encoded by k141_207_20.
- 1,6-anhydrous-N-Acetylmuramyl-tetrapeptide + H2O => L-alanine-D-glutamate-meso-2,6-diaminoheptanedioate-D-alanine + 1,6-anhydrous-N-Acetylmuramate in the cytosol. Anhydrous-N-Acetylmuramyl-tetrapeptide amidase, encoded by k141_212_42.
- 1,6-anhydrous-N-Acetylmuramyl-tetrapeptide + H2O => D-Alanine + 1,6-anhydrous-N-Acetylmuramyl-tripeptide in the cytosol. Anhydrous-N-Acetylmuramyl-tetrapeptide L,D-carboxypeptidase, encoded by k141_308_38.
- H2O + Two disacharide linked murein units, pentapeptide crosslinked tetrapeptide (A2pm->D-ala) (middle of chain) => Two linked disacharide pentapeptide and tetrapeptide murein units (uncrosslinked, middle of chain) in the periplasm. Murein D,D-endopeptidase (murein5px4p) (periplasm), encoded by k141_265_16 or k141_305_7 or k141_40_12.
- H2O + Three disacharide linked murein units (tetrapeptide crosslinked tetrapeptide (A2pm->D-ala) & tetrapeptide corsslinked tetrapeptide (A2pm->D-ala)) (middle of chain) => Three disacharide linked murein units (tetrapeptide crosslinked tetrapeptide (A2pm->D-ala), one uncrosslinked tetrapaptide) (middle of chain) in the periplasm. Murein D,D-endopeptidase (murein4px4px4p) (periplasm), encoded by k141_265_16 or k141_305_7 or k141_40_12.
- Three disacharide linked murein units (tetrapeptide crosslinked tetrapeptide (A2pm->D-ala), one uncrosslinked tetrapaptide) (middle of chain) => N-Acetyl-D-glucosamine(anhydrous)N-Acetylmuramyl-tetrapeptide + Two disacharide linked murein units, tetrapeptide corsslinked tetrapeptide (A2pm->D-ala) (middle of chain) in the periplasm. Murein lytic transglycosylase (murein4px4p4p) (periplasm), encoded by k141_187_28 or k141_195_55 or k141_305_10.
- H2O + Two disacharide linked murein units, tetrapeptide corsslinked tetrapeptide (A2pm->D-ala) (middle of chain) => Two linked disacharide tetrapeptide murein units (uncrosslinked, middle of chain) in the periplasm. Murein D,D-endopeptidase (murein4px4p) (periplasm), encoded by k141_265_16 or k141_305_7 or k141_40_12.
- Two linked disacharide tetrapeptide murein units (uncrosslinked, middle of chain) => 2 N-Acetyl-D-glucosamine(anhydrous)N-Acetylmuramyl-tetrapeptide in the periplasm. Murein lytic transglycosylase (murein4p4p) (periplasm), encoded by k141_187_28 or k141_195_55 or k141_305_10.
- H2O + Two disacharide linked murein units, tripeptide crosslinked tripeptide (A2pm->A2pm) (middle of chain) => Two linked disacharide tripeptide murein units (uncrosslinked, middle of chain) in the periplasm. Murein L,D-endopeptidase (murein3px3p) (periplasm), encoded by k141_266_18 or k141_26_20 or k141_305_7.
- Two linked disacharide tripeptide murein units (uncrosslinked, middle of chain) => 2 N-Acetyl-D-glucosamine(anhydrous)N-Acetylmuramyl-tripeptide in the periplasm. Murein lytic transglycosylase (murein3p3p) (periplasm), encoded by k141_187_28 or k141_195_55 or k141_305_10.
- H2O + Two disacharide linked murein units, pentapeptide corsslinked tripeptide (A2pm->A2pm) (middle of chain) => Two linked disacharide pentapeptide and tripeptide murein units (uncrosslinked, middle of chain) in the periplasm. Murein L,D-endopeptidase (murein5px3p) (periplasm), encoded by k141_266_18 or k141_26_20 or k141_305_7.

Genes: k141_51_4, k141_308_38, k141_40_12, k141_118_3, k141_212_42, k141_207_20, k141_272_79, k141_272_21, k141_122_22, k141_268_5, k141_265_16, k141_305_7, k141_266_18, k141_26_20, k141_187_28, k141_195_55, k141_305_10, k141_255_40